Pathway: Nitrogen cycle - Sinorhizobium numidicum
KEGG pathway enu01310
Organism: Sinorhizobium numidicum (Prokaryotes > Bacteria > Alphaproteobacteria > Sinorhizobium)
Derived from the reference map by orthology, which does not show that the pathway is active here.
Class: Pathway map

Assimilatory nitrate reduction, nitrate => ammonia (module M00531, complete in this genome)
(1) Nitrate => Nitrite. Nitrite + Acceptor + H2O <=> Nitrate + Reduced acceptor (R00798, EC 1.7.99.-). Catalysed by assimilatory nitrate reductase catalytic subunit: PYH37_001120.
(2) Nitrite => Ammonia. Ammonia + 3 NAD+ + 2 H2O <=> Nitrite + 3 NADH + 3 H+ (R00787, EC 1.7.1.4). Catalysed by nitrite reductase [NAD(P)H] small subunit: nirD (PYH37_001119); nitrite reductase [NAD(P)H] large subunit: nirB (PYH37_001118). Alternatively: Ammonia + 3 NADP+ + 2 H2O <=> Nitrite + 3 NADPH + 3 H+ (R00789, EC 1.7.1.4). Catalysed by nitrite reductase [NAD(P)H] small subunit: nirD; nitrite reductase [NAD(P)H] large subunit: nirB.

Further reactions
* Nitrogen => Ammonia. 16 ATP + Nitrogen + 8 Reduced ferredoxin + 8 H+ + 16 H2O <=> 16 Orthophosphate + 16 ADP + 8 Oxidized ferredoxin + 2 Ammonia + Hydrogen (R05185, EC 1.18.6.1). Catalysed by nitrogenase molybdenum-iron protein alpha chain: nifD (PYH37_005860); nitrogenase iron protein NifH: nifH (PYH37_005859); nitrogenase molybdenum-iron protein beta chain: nifK (PYH37_005861).

Modules complete in this genome
* Assimilatory nitrate reduction, nitrate => ammonia (M00531)
* Nitrogen fixation, nitrogen => ammonia (M00175)
